AGORA2 Escherichia coli 2872000: Glutathione metabolism
Organism: Escherichia coli 2872000
11 reactions and 22 genes.

- L-cysteinylglycine + Water -> L-cysteine + Glycine in the cytosol. Alanyl Aminopeptidase (Cys-Gly) (EC 3.4.11.1, 3.4.11.2, 3.4.11.23, 3.4.13.-, 3.4.13.18), encoded by (WP_001018194.1 or EC2872000_RS00795) or EC2872000_RS24490 or EC2872000_RS14080 or EC2872000_RS05590 or EC2872000_RS01590 or EC2872000_RS04760 or EC2872000_RS14780 or (EC2872000_RS04760 or EC2872000_RS24990). Rhea 28786; KEGG R00899; MetaNetX MNXR95828.
- ATP + L-cysteine + L-glutamate -> ADP + gamma-L-Glutamyl-L-cysteine + proton + hydrogenphosphate in the cytosol. Gamma-Glutamylcysteine Synthetase (EC 6.3.2.2), encoded by WP_000611804.1 or WP_001130653.1 or EC2872000_RS15715. Rhea 13288; KEGG R00894; MetaNetX MNXR100074.
- ATP + gamma-L-Glutamyl-L-cysteine + Glycine -> ADP + Reduced glutathione + proton + hydrogenphosphate in the cytosol. Glutathione Synthetase (EC 6.3.2.3), encoded by EC2872000_RS17120. Rhea 13560; KEGG R00497; MetaNetX MNXR100450.
- 15(S)-HPETE(1-) + 2 Reduced glutathione <-> Oxidized glutathione + Water + (15S)-15-Hydroxy-5,8,11-cis-13-trans-eicosatetraenoate in the cytosol. Glutathione: 15-HPETE oxidoreductase, encoded by EC2872000_RS10030 or WP_001154168.1.
- 2 Reduced glutathione + Nicotinamide adenine dinucleotide phosphate <-> Oxidized glutathione + proton + Nicotinamide adenine dinucleotide phosphate - reduced in the cytosol. glutathione disulfide reductase (EC 1.8.1.7), encoded by EC2872000_RS20505. MetaNetX MNXR2826.
- 2 Reduced glutathione + Hydrogen peroxide -> Oxidized glutathione + 2 Water in the cytosol. Glutathione Peroxidase (EC 1.11.1.9), encoded by (EC2872000_RS10030 or WP_001154168.1) or (EC2872000_RS10030 or WP_001154168.1). MetaNetX MNXR2828.
- 5-oxoprolinate + ATP + 2 Water -> ADP + L-glutamate + proton + hydrogenphosphate in the cytosol. 5-Oxoproline Amidohydrolase (ATP-Hydrolysing) (Ir) (EC 3.5.2.9), encoded by WP_000105561.1 or EC2872000_RS17065. MetaNetX MNXR33124.
- L-3-Cyanoalanine + L-glutamate + proton <-> gamma-Glutamyl-beta-cyanoalanine + Water in the cytosol. (5-Glutamyl)-peptide:amino-acid 5-glutamyltransferase (EC 2.3.2.2), encoded by WP_000595082.1 or EC2872000_RS20240. MetaNetX MNXR74185.
- L-3-Cyanoalanine + L-glutamate + 2 proton -> gamma-Glutamyl-3-aminopropiononitrile + Carbon dioxide + Water in the cytosol. (5-Glutamyl)-peptide:amino-acid 5-glutamyltransferase (EC 2.3.2.2), encoded by WP_000595082.1 or EC2872000_RS20240. MetaNetX MNXR79647.
- L-cysteinylglycine + L-glutamate -> Reduced glutathione + Water in the cytosol. Gamma-glutamyltransferase (EC 2.3.2.2), encoded by EC2872000_RS20240 or WP_000595082.1. MetaNetX MNXR31648.
- N1,N8-Bis(glutathionyl)spermidine + Hydroperoxide <-> Water + ROH + Trypanothione disulfide in the cytosol. trypanothione:hydroperoxide oxidoreductase, encoded by WP_001692977.1 or WP_000152290.1.